A KEGG organism pathway
Organism: Polynucleobacter sp. TUM22923 (Prokaryotes > Bacteria > Betaproteobacteria > Polynucleobacter)
Projected from a reference pathway through KEGG orthologs, so not all of it need apply to this organism.
Only part of this genome's gene assignments is listed here. (part 4 of 5)

[Reaction sequence 54 (genes listed for only part of it)]
(3) (S)-Malate <=> Pyruvate + CO2. (S)-Malate + NADP+ <=> Pyruvate + CO2 + NADPH + H+ (R00216, EC 1.1.1.40). Catalysed by malate dehydrogenase (oxaloacetate-decarboxylating)(NADP+): maeB (TUM22923_02200).
(4) Pyruvate <=> Phosphoenolpyruvate. Reaction R00206.

[Reaction sequence 55 (genes listed for only part of it)]
(1) alpha-D-Glucose <=> alpha-D-Glucose 6-phosphate. Reaction R01786 or R02189.
(2) alpha-D-Glucose 6-phosphate <=> D-Glucose 1-phosphate. D-Glucose 1-phosphate <=> alpha-D-Glucose 6-phosphate (R00959, EC 5.4.2.2). Catalysed by phosphomannomutase / phosphoglucomutase: pgm.
(3) D-Glucose 1-phosphate <=> UDP-glucose. UTP + D-Glucose 1-phosphate <=> Diphosphate + UDP-glucose (R00289, EC 2.7.7.9). Catalysed by UTP--glucose-1-phosphate uridylyltransferase: galU-1 (TUM22923_14600).

[Reaction sequence 56 (genes listed for only part of it)]
(1) Sedoheptulose 7-phosphate <=> D-glycero-alpha-D-manno-Heptose 7-phosphate (R09769, EC 5.3.1.28). Catalysed by D-sedoheptulose 7-phosphate isomerase: gmhA.
(2) D-glycero-alpha-D-manno-Heptose 7-phosphate <=> D-glycero-alpha-D-manno-Heptose 1,7-bisphosphate. Reaction R09770.
(3) D-glycero-alpha-D-manno-Heptose 1,7-bisphosphate <=> D-glycero-alpha-D-manno-Heptose 1-phosphate. D-glycero-alpha-D-manno-Heptose 1,7-bisphosphate + H2O <=> D-glycero-alpha-D-manno-Heptose 1-phosphate + Orthophosphate (R09771, EC 3.1.3.83). Catalysed by D-glycero-D-manno-heptose 1,7-bisphosphate phosphatase: TUM22923_16040.
(4) D-glycero-alpha-D-manno-Heptose 1-phosphate <=> GDP-D-glycero-alpha-D-manno-heptose. Reaction R09772.

[Reaction sequence 57 (genes listed for only part of it)]
(1) Lycopene <=> gamma-Carotene (R05341, EC 5.5.1.19). Catalysed by lycopene beta-cyclase: crtY (TUM22923_15820).
(2) gamma-Carotene <=> beta-Carotene (R03824, EC 5.5.1.19). Catalysed by lycopene beta-cyclase: crtY.
(3) beta-Carotene => beta-Cryptoxanthin. Reaction R07558.
(4) beta-Cryptoxanthin => Zeaxanthin. Reaction R07559.

[Further reactions]
  Palmitoyl-CoA <=> trans-Hexadec-2-enoyl-CoA. Palmitoyl-CoA + FAD <=> trans-Hexadec-2-enoyl-CoA + FADH2 (R01279, EC 1.3.8.7). Catalysed by acyl-CoA dehydrogenase: TUM22923_10580.
  trans-Hexadec-2-enoyl-CoA <=> (S)-3-Hydroxyhexadecanoyl-CoA. (S)-3-Hydroxyhexadecanoyl-CoA <=> trans-Hexadec-2-enoyl-CoA + H2O (R04738, EC 4.2.1.17). Catalysed by enoyl-CoA hydratase: paaF (TUM22923_01480).
  Tetradecanoyl-CoA <=> trans-Tetradec-2-enoyl-CoA. Tetradecanoyl-CoA + FAD <=> trans-Tetradec-2-enoyl-CoA + FADH2 (R03990, EC 1.3.8.7). Catalysed by acyl-CoA dehydrogenase: TUM22923_10580.
  trans-Tetradec-2-enoyl-CoA <=> (S)-3-Hydroxytetradecanoyl-CoA. (S)-3-Hydroxytetradecanoyl-CoA <=> trans-Tetradec-2-enoyl-CoA + H2O (R04740, EC 4.2.1.17). Catalysed by enoyl-CoA hydratase: paaF.
  Lauroyl-CoA <=> 2-trans-Dodecenoyl-CoA. Lauroyl-CoA + FAD <=> 2-trans-Dodecenoyl-CoA + FADH2 (R03857, EC 1.3.8.7). Catalysed by acyl-CoA dehydrogenase: TUM22923_10580.
  2-trans-Dodecenoyl-CoA <=> (S)-3-Hydroxydodecanoyl-CoA. (S)-3-Hydroxydodecanoyl-CoA <=> 2-trans-Dodecenoyl-CoA + H2O (R04170, EC 4.2.1.17). Catalysed by enoyl-CoA hydratase: paaF.
  Decanoyl-CoA <=> trans-Dec-2-enoyl-CoA. Decanoyl-CoA + FAD <=> trans-Dec-2-enoyl-CoA + FADH2 (R04754, EC 1.3.8.7). Catalysed by acyl-CoA dehydrogenase: TUM22923_10580.
  trans-Dec-2-enoyl-CoA <=> (S)-Hydroxydecanoyl-CoA. (S)-Hydroxydecanoyl-CoA <=> trans-Dec-2-enoyl-CoA + H2O (R04744, EC 4.2.1.17). Catalysed by enoyl-CoA hydratase: paaF.
  Octanoyl-CoA <=> trans-Oct-2-enoyl-CoA. Octanoyl-CoA + FAD <=> trans-Oct-2-enoyl-CoA + FADH2 (R03777, EC 1.3.8.7). Catalysed by acyl-CoA dehydrogenase: TUM22923_10580.
  trans-Oct-2-enoyl-CoA <=> (S)-3-Hydroxyoctanoyl-CoA. (S)-3-Hydroxyoctanoyl-CoA <=> trans-Oct-2-enoyl-CoA + H2O (R04746, EC 4.2.1.17). Catalysed by enoyl-CoA hydratase: paaF.
  Hexanoyl-CoA <=> trans-Hex-2-enoyl-CoA. Hexanoyl-CoA + FAD <=> trans-Hex-2-enoyl-CoA + FADH2 (R04751, EC 1.3.8.7). Catalysed by acyl-CoA dehydrogenase: TUM22923_10580.
  trans-Hex-2-enoyl-CoA <=> (S)-Hydroxyhexanoyl-CoA. (S)-Hydroxyhexanoyl-CoA <=> trans-Hex-2-enoyl-CoA + H2O (R04749, EC 4.2.1.17). Catalysed by enoyl-CoA hydratase: paaF.
  Butanoyl-CoA <=> Crotonoyl-CoA. Butanoyl-CoA + FAD <=> FADH2 + Crotonoyl-CoA (R01175, EC 1.3.8.7). Catalysed by acyl-CoA dehydrogenase: TUM22923_10580.
  Crotonoyl-CoA <=> (S)-3-Hydroxybutanoyl-CoA. (S)-3-Hydroxybutanoyl-CoA <=> Crotonoyl-CoA + H2O (R03026, EC 4.2.1.17). Catalysed by enoyl-CoA hydratase: paaF.
  3-Hydroxypropionyl-CoA <=> Propenoyl-CoA. 3-Hydroxypropionyl-CoA <=> Propenoyl-CoA + H2O (R03045, EC 4.2.1.17). Catalysed by enoyl-CoA hydratase: paaF.
  Propanoyl-CoA <=> (S)-Methylmalonyl-CoA. ATP + Propanoyl-CoA + HCO3- <=> ADP + Orthophosphate + (S)-Methylmalonyl-CoA (R01859, EC 6.4.1.3). Catalysed by propionyl-CoA carboxylase alpha subunit: pccA (TUM22923_07970); propionyl-CoA carboxylase beta subunit: TUM22923_07960.
  2-Oxoglutarate <=> L-Glutamate. L-Glutamate + NADP+ + H2O <=> 2-Oxoglutarate + Ammonia + NADPH + H+ (R00248, EC 1.4.1.13). Catalysed by glutamate synthase (NADPH) large chain: glt1 (TUM22923_00890); glutamate synthase (NADPH) small chain: gltD (TUM22923_00900).
  D-Erythrose 4-phosphate + Glycerone phosphate <=> Sedoheptulose 1,7-bisphosphate. Sedoheptulose 1,7-bisphosphate <=> Glycerone phosphate + D-Erythrose 4-phosphate (R01829, EC 4.1.2.13). Catalysed by fructose-bisphosphate aldolase, class II: cbbA.
  5'-Methylthioadenosine <=> 5-Methylthio-D-ribose. 5'-Methylthioadenosine + H2O <=> Adenine + 5-Methylthio-D-ribose (R01401, EC 3.2.2.9). Catalysed by adenosylhomocysteine nucleosidase: mtnN (TUM22923_07700).
  4-Methylthio-2-oxobutanoic acid <=> L-Methionine. 4-Methylthio-2-oxobutanoic acid + L-Glutamate <=> L-Methionine + 2-Oxoglutarate (R07396, EC 2.6.1.57). Catalysed by aromatic-amino-acid transaminase: tyrB-2 (TUM22923_11780).
  Uroporphyrinogen III <=> Precorrin 2. 2 S-Adenosyl-L-methionine + Uroporphyrinogen III <=> 2 S-Adenosyl-L-homocysteine + Precorrin 2 (R03194, EC 2.1.1.107). Catalysed by uroporphyrin-III C-methyltransferase: TUM22923_14330.
  5-Oxopentanoate <=> Glutarate. 5-Oxopentanoate + NAD+ + H2O <=> Glutarate + NADH + H+ (R02401, EC 1.2.1.20). Catalysed by succinate-semialdehyde dehydrogenase / glutarate-semialdehyde dehydrogenase: gabD (TUM22923_02660).
  alpha-D-Glucose 6-phosphate <=> beta-D-Glucose 6-phosphate (R02739, EC 5.3.1.9). Catalysed by glucose-6-phosphate isomerase: pgi.
  Glycolate + Oxygen <=> Glyoxylate + Hydrogen peroxide (R00475, EC 1.1.3.15). Catalysed by glycolate dehydrogenase FAD-linked subunit: glcD (TUM22923_15150); glycolate dehydrogenase FAD-binding subunit: glcE (TUM22923_15160); glycolate dehydrogenase iron-sulfur subunit: glcF (TUM22923_15170).
  Glycine <=> Ammonia. Glycine + Tetrahydrofolate + NAD+ <=> 5,10-Methylenetetrahydrofolate + Ammonia + CO2 + NADH + H+ (R01221, EC 1.4.1.27). Catalysed by dihydrolipoyl dehydrogenase: odhL, lpdA; glycine cleavage system H protein: gcvH2 (TUM22923_00270).
  1-Deoxy-D-xylulose 5-phosphate + Iminoglycine + Thiocarboxy-[sulfur-carrier protein] <=> 2-[(2R,5Z)-2-Carboxy-4-methylthiazol-5(2H)-ylidene]ethyl phosphate. 1-Deoxy-D-xylulose 5-phosphate + Iminoglycine + Thiocarboxy-[sulfur-carrier protein] <=> 2-[(2R,5Z)-2-Carboxy-4-methylthiazol-5(2H)-ylidene]ethyl phosphate + Sulfur-carrier protein + 2 H2O (R10247, EC 2.8.1.10). Catalysed by thiazole synthase: thiG (TUM22923_07770).
  Demethylmenaquinol <=> Menaquinol. Demethylmenaquinol + S-Adenosyl-L-methionine <=> Menaquinol + S-Adenosyl-L-homocysteine (R09736, EC 2.1.1.163). Catalysed by demethylmenaquinone methyltransferase / 2-methoxy-6-polyprenyl-1,4-benzoquinol methylase: ubiE.
  UDP-glucose <=> UDP-glucuronate. UDP-glucose + H2O + 2 NAD+ <=> UDP-glucuronate + 2 NADH + 2 H+ (R00286, EC 1.1.1.22). Catalysed by UDPglucose 6-dehydrogenase: udg2 (TUM22923_12790).
  Adenosyl cobyrinate hexaamide <=> Adenosyl cobinamide. ATP + Adenosyl cobyrinate hexaamide + (R)-1-Aminopropan-2-ol <=> ADP + Orthophosphate + Adenosyl cobinamide (R07302, EC 6.3.1.10). Catalysed by adenosylcobinamide-phosphate synthase: cobD (TUM22923_12610).
  Adenosyl cobyrinate hexaamide <=> Adenosyl cobinamide phosphate. Adenosyl cobyrinate hexaamide + D-1-Aminopropan-2-ol O-phosphate + ATP <=> Adenosyl cobinamide phosphate + ADP + Orthophosphate (R06529, EC 6.3.1.10). Catalysed by adenosylcobinamide-phosphate synthase: cobD.
  5-Carboxy-2-pentenoyl-CoA <=> (3S)-3-Hydroxyadipyl-CoA. 5-Carboxy-2-pentenoyl-CoA + H2O <=> (3S)-3-Hydroxyadipyl-CoA (R06942, EC 4.2.1.17). Catalysed by enoyl-CoA hydratase: paaF.
  (3S)-3-Hydroxyadipyl-CoA <=> 3-Oxoadipyl-CoA. (3S)-3-Hydroxyadipyl-CoA + NAD+ <=> 3-Oxoadipyl-CoA + NADH + H+ (R06941, EC 1.1.1.157). Catalysed by 3-hydroxybutyryl-CoA dehydrogenase: hbdA (TUM22923_09070).
  Coproporphyrin III <=> Fe-coproporphyrin III. Fe-coproporphyrin III + 2 H+ <=> Coproporphyrin III + Fe2+ (R11329, EC 4.99.1.9). Catalysed by protoporphyrin/coproporphyrin ferrochelatase: hemH.
  (Z)-But-2-ene-1,2,3-tricarboxylate <=> (2S,3R)-3-Hydroxybutane-1,2,3-tricarboxylate. (2S,3R)-3-Hydroxybutane-1,2,3-tricarboxylate <=> (Z)-But-2-ene-1,2,3-tricarboxylate + H2O (R04425, EC 4.2.1.99). Catalysed by aconitate hydratase 2 / 2-methylisocitrate dehydratase: acnB.
  (2S,3R)-3-Hydroxybutane-1,2,3-tricarboxylate <=> Succinate. (2S,3R)-3-Hydroxybutane-1,2,3-tricarboxylate <=> Pyruvate + Succinate (R00409, EC 4.1.3.30). Catalysed by isocitrate/methylisocitrate lyase: aceA.
  L-Leucine <=> 4-Methyl-2-oxopentanoate. L-Leucine + 2-Oxoglutarate <=> 4-Methyl-2-oxopentanoate + L-Glutamate (R01090, EC 2.6.1.42). Catalysed by branched-chain amino acid aminotransferase: ilvE.
  3-Methylbutanoyl-CoA <=> 3-Methylcrotonyl-CoA. 3-Methylbutanoyl-CoA + FAD <=> 3-Methylcrotonyl-CoA + FADH2 (R04095, EC 1.3.8.7). Catalysed by acyl-CoA dehydrogenase: TUM22923_10580.
  Anthraniloyl-CoA <=> 2-Methylquinolin-4-ol. Anthraniloyl-CoA + 2 Malonyl-CoA <=> 2-Methylquinolin-4-ol + 3 CO2 + 3 CoA (R12049, EC 2.3.1.-). Catalysed by acyl carrier protein: acpP (TUM22923_12330).
  Indoleglycerol phosphate <=> Indole. Indoleglycerol phosphate <=> Indole + D-Glyceraldehyde 3-phosphate (R02340, EC 4.2.1.20). Catalysed by tryptophan synthase alpha chain: trpA.
  Acetate <=> Acetyl-CoA. ATP + Acetate + CoA <=> AMP + Diphosphate + Acetyl-CoA (R00235, EC 6.2.1.1). Catalysed by acetyl-CoA synthetase: acsA (TUM22923_05710).
  L-Gulonate <=> L-Gulono-1,4-lactone. L-Gulono-1,4-lactone + H2O <=> L-Gulonate (R02933, EC 3.1.1.17). Catalysed by gluconolactonase: TUM22923_05090.
  5,10-Methylenetetrahydrofolate <=> 5-Methyltetrahydrofolate. 5-Methyltetrahydrofolate + NAD+ <=> 5,10-Methylenetetrahydrofolate + NADH + H+ (R07168, EC 1.5.1.54). Catalysed by methylenetetrahydrofolate reductase (NADH): metF (TUM22923_17420).
  IMP <=> Inosine. IMP + H2O <=> Inosine + Orthophosphate (R01126, EC 3.1.3.5). Catalysed by 5'/3'-nucleotidase: surE (TUM22923_09810).
  AMP <=> Adenosine. AMP + H2O <=> Adenosine + Orthophosphate (R00183, EC 3.1.3.5). Catalysed by 5'/3'-nucleotidase: surE.
  Thiamin monophosphate <=> Thiamine. Thiamin monophosphate + H2O <=> Thiamine + Orthophosphate (R02135, EC 3.1.3.100). Catalysed by ribosome biogenesis GTPase / thiamine phosphate phosphatase: rsgA (TUM22923_12600).
  UDP-N-acetyl-alpha-D-glucosamine <=> UDP-2-acetamido-4-dehydro-2,6-dideoxyglucose. UDP-N-acetyl-alpha-D-glucosamine <=> UDP-2-acetamido-4-dehydro-2,6-dideoxyglucose + H2O (R10266, EC 4.2.1.135). Catalysed by UDP-N-acetylglucosamine 4,6-dehydratase: wbpM (TUM22923_02600).
  L-Threonine <=> 2-Oxobutanoate. L-Threonine <=> 2-Oxobutanoate + Ammonia (R00996, EC 4.3.1.19). Catalysed by threonine dehydratase: ilvA (TUM22923_16400).
  S-Adenosyl-L-homocysteine <=> S-Ribosyl-L-homocysteine. S-Adenosyl-L-homocysteine + H2O <=> S-Ribosyl-L-homocysteine + Adenine (R00194, EC 3.2.2.9). Catalysed by adenosylhomocysteine nucleosidase: mtnN.
  L-Serine <=> O-Acetyl-L-serine. L-Serine + Acetyl-CoA <=> O-Acetyl-L-serine + CoA (R00586, EC 2.3.1.30). Catalysed by serine O-acetyltransferase: cysE (TUM22923_07510).
  (2R)-3-Sulfolactate <=> 3-Sulfopyruvate. (2R)-3-Sulfolactate + NAD+ <=> 3-Sulfopyruvate + NADH + H+ (R07136, EC 1.1.1.337, 1.1.1.37). Catalysed by malate dehydrogenase: mdH; L-2-hydroxycarboxylate dehydrogenase (NAD+): TUM22923_05110.
  L-Tyrosine <=> 3-(4-Hydroxyphenyl)pyruvate. L-Tyrosine + 2-Oxoglutarate <=> 3-(4-Hydroxyphenyl)pyruvate + L-Glutamate (R00734, EC 2.6.1.57, 2.6.1.9). Catalysed by histidinol-phosphate aminotransferase: hisC, hisC2; aromatic-amino-acid transaminase: tyrB-2.
  3-Oxopropanoate <=> Acetyl-CoA. 3-Oxopropanoate + CoA + NAD+ <=> Acetyl-CoA + CO2 + NADH + H+ (R00705, EC 1.2.1.18, 1.2.1.27). Catalysed by malonate-semialdehyde dehydrogenase (acetylating) / methylmalonate-semialdehyde dehydrogenase: mmsA (TUM22923_06550).
  3-Oxopropanoate <=> Acetyl-CoA. 3-Oxopropanoate + CoA + NADP+ <=> Acetyl-CoA + CO2 + NADPH + H+ (R00706, EC 1.2.1.18). Catalysed by malonate-semialdehyde dehydrogenase (acetylating) / methylmalonate-semialdehyde dehydrogenase: mmsA.
  Acetoacetate <=> (R)-3-Hydroxybutanoate. (R)-3-Hydroxybutanoate + NAD+ <=> Acetoacetate + NADH + H+ (R01361, EC 1.1.1.30). Catalysed by 3-hydroxybutyrate dehydrogenase: bdhA (TUM22923_10450).
  L-Serine <=> Pyruvate. L-Serine <=> Pyruvate + Ammonia (R00220, EC 4.3.1.19). Catalysed by threonine dehydratase: ilvA.
  8-Amino-7-(carboxyamino)nonanoate <=> Dethiobiotin. 8-Amino-7-(carboxyamino)nonanoate + ATP <=> Dethiobiotin + ADP + Orthophosphate (R12934, EC 6.3.3.3). Catalysed by dethiobiotin synthetase: bioD.
  L-Histidine <=> Hercynine. L-Histidine + 3 S-Adenosyl-L-methionine + H+ <=> Hercynine + 3 S-Adenosyl-L-homocysteine (R01169, EC 2.1.1.44). Catalysed by L-histidine Nalpha-methyltransferase: TUM22923_13710.
  1D-myo-Inositol 3-phosphate <=> myo-Inositol. 1D-myo-Inositol 3-phosphate + H2O <=> myo-Inositol + Orthophosphate (R01187, EC 3.1.3.25). Catalysed by myo-inositol-1(or 4)-monophosphatase: suhB (TUM22923_07530).
  Sulfate <=> Adenylyl sulfate. ATP + Sulfate <=> Diphosphate + Adenylyl sulfate (R00529, EC 2.7.7.4). Catalysed by sulfate adenylyltransferase subunit 1: cysN (TUM22923_14360); sulfate adenylyltransferase subunit 2: cysD-2 (TUM22923_14370).
  3'-Phosphoadenylyl sulfate <=> Sulfite. Thioredoxin + 3'-Phosphoadenylyl sulfate <=> Thioredoxin disulfide + Sulfite + Adenosine 3',5'-bisphosphate (R02021, EC 1.8.4.8). Catalysed by phosphoadenosine phosphosulfate reductase: TUM22923_14380.
  Sulfite <=> Hydrogen sulfide. Hydrogen sulfide + 3 NADP+ + 3 H2O <=> Sulfite + 3 NADPH + 3 H+ (R00858, EC 1.8.1.2). Catalysed by sulfite reductase (NADPH) hemoprotein beta-component: cysI (TUM22923_14350).
  Dihydrolipoylprotein <=> Lipoylprotein. Dihydrolipoylprotein + NAD+ <=> Lipoylprotein + NADH + H+ (R03815, EC 1.8.1.4). Catalysed by dihydrolipoyl dehydrogenase: odhL, lpdA.
  UDP-alpha-D-galactose <=> UDP-glucose. UDP-glucose <=> UDP-alpha-D-galactose (R00291, EC 5.1.3.2). Catalysed by UDP-glucose 4-epimerase: galE-1 (TUM22923_03980).
  (S)-1-Pyrroline-5-carboxylate <=> L-Proline. L-Proline + NAD+ <=> (S)-1-Pyrroline-5-carboxylate + NADH + H+ (R01248, EC 1.5.1.2). Catalysed by pyrroline-5-carboxylate reductase: proC.
  GMP <=> Guanosine. GMP + H2O <=> Guanosine + Orthophosphate (R01227, EC 3.1.3.5). Catalysed by 5'/3'-nucleotidase: surE.
  4-Amino-5-hydroxymethyl-2-methylpyrimidine <=> 4-Amino-2-methyl-5-(phosphooxymethyl)pyrimidine. ATP + 4-Amino-5-hydroxymethyl-2-methylpyrimidine <=> ADP + 4-Amino-2-methyl-5-(phosphooxymethyl)pyrimidine (R03471, EC 2.7.1.49). Catalysed by hydroxymethylpyrimidine/phosphomethylpyrimidine kinase: thiD.
  delta-Carotene <=> alpha-Carotene (R06962, EC 5.5.1.19). Catalysed by lycopene beta-cyclase: crtY.
  3-Phosphonooxypyruvate <=> O-Phospho-L-serine. O-Phospho-L-serine + 2-Oxoglutarate <=> 3-Phosphonooxypyruvate + L-Glutamate (R04173, EC 2.6.1.52). Catalysed by phosphoserine aminotransferase: serC-1.
  Phenylpyruvate <=> L-Phenylalanine. L-Phenylalanine + 2-Oxoglutarate <=> Phenylpyruvate + L-Glutamate (R00694, EC 2.6.1.57, 2.6.1.9). Catalysed by histidinol-phosphate aminotransferase: hisC, hisC2; aromatic-amino-acid transaminase: tyrB-2.
  Succinate semialdehyde <=> Succinate. Succinate semialdehyde + NAD+ + H2O <=> Succinate + NADH + H+ (R00713, EC 1.2.1.16). Catalysed by succinate-semialdehyde dehydrogenase / glutarate-semialdehyde dehydrogenase: gabD.
  Succinate semialdehyde <=> Succinate. Succinate semialdehyde + NADP+ + H2O <=> Succinate + NADPH + H+ (R00714, EC 1.2.1.16, 1.2.1.79). Catalysed by succinate-semialdehyde dehydrogenase / glutarate-semialdehyde dehydrogenase: gabD.
  Prephenate <=> L-Arogenate. Oxaloacetate + L-Arogenate <=> L-Aspartate + Prephenate (R01731, EC 2.6.1.57). Catalysed by aromatic-amino-acid transaminase: tyrB-2.
  Phosphatidylserine <=> Phosphatidylethanolamine. Phosphatidylserine <=> Phosphatidylethanolamine + CO2 (R02055, EC 4.1.1.65). Catalysed by phosphatidylserine decarboxylase: psd (TUM22923_06220).
  D-Glucose 1-phosphate <=> D-Glucose 6-phosphate (R08639, EC 5.4.2.2). Catalysed by phosphomannomutase / phosphoglucomutase: pgm.
  Hexadecanoic acid <=> Palmitoyl-CoA. ATP + Hexadecanoic acid + CoA <=> AMP + Palmitoyl-CoA + Diphosphate (R01280, EC 6.2.1.3). Catalysed by long-chain-fatty-acid---CoA ligase: fadD (TUM22923_07710).
  Ubiquinone + NADH + H+ => Ubiquinol + NAD+. Ubiquinone + NADH + H+ + 4 H+ <=> Ubiquinol + NAD+ + 4 H+ (R11945, EC 7.1.1.2). Catalysed by NADH-quinone oxidoreductase subunit A: nuoA (TUM22923_06350); NADH-quinone oxidoreductase subunit B: nuoB1 (TUM22923_06360); NADH-quinone oxidoreductase subunit C: nuoC (TUM22923_06370); NADH-quinone oxidoreductase subunit D: nuoD (TUM22923_06380); NADH-quinone oxidoreductase subunit E: nuoE (TUM22923_06390); NADH-quinone oxidoreductase subunit F: nuoF (TUM22923_06400); NADH-quinone oxidoreductase subunit G: nuoG (TUM22923_06410); NADH-quinone oxidoreductase subunit H: nuoH (TUM22923_06420); NADH-quinone oxidoreductase subunit I: nuoI (TUM22923_06430); NADH-quinone oxidoreductase subunit J: nuoJ (TUM22923_06440); NADH-quinone oxidoreductase subunit K: nuoK (TUM22923_06450); NADH-quinone oxidoreductase subunit L: nuoL (TUM22923_06460); NADH-quinone oxidoreductase subunit M: nuoM (TUM22923_06470); NADH-quinone oxidoreductase subunit N: nuoN (TUM22923_06480).
  D-Ribose 5-phosphate <=> 5-Phospho-alpha-D-ribose 1-diphosphate. ATP + D-Ribose 5-phosphate <=> AMP + 5-Phospho-alpha-D-ribose 1-diphosphate (R01049, EC 2.7.6.1). Catalysed by ribose-phosphate pyrophosphokinase: prsA (TUM22923_16600).
  Thiosulfate <=> Sulfate. Thiosulfate + 5 H2O + 8 Ferricytochrome c <=> 2 Sulfate + 8 Ferrocytochrome c + 10 H+ (R10151). Catalysed by L-cysteine S-thiosulfotransferase: TUM22923_05550; sulfane dehydrogenase subunit SoxC: soxC (TUM22923_08730).
  Hydrogen sulfide <=> Sulfur. Hydrogen sulfide + 2 Ferricytochrome c <=> Sulfur + 2 Ferrocytochrome c + 2 H+ (R09499, EC 1.8.2.3). Catalysed by sulfide dehydrogenase [flavocytochrome c] flavoprotein chain: fccB-2 (TUM22923_05160).
  2-Oxoadipate <=> Glutaryl-CoA. 2-Oxoadipate + CoA + NAD+ <=> Glutaryl-CoA + CO2 + NADH + H+ (R01933, EC 1.2.1.-). Catalysed by dihydrolipoyl dehydrogenase: odhL, lpdA; 2-oxoglutarate dehydrogenase E2 component (dihydrolipoamide succinyltransferase): sucB.
  Malonyl-[acyl-carrier protein] + Hexadecanoyl-[acp] <=> 3-Oxostearoyl-[acp]. Hexadecanoyl-[acp] + Malonyl-[acyl-carrier protein] <=> 3-Oxostearoyl-[acp] + Acyl-carrier protein + CO2 (R07762, EC 2.3.1.179). Catalysed by 3-oxoacyl-[acyl-carrier-protein] synthase II: fabF.
  (3R)-3-Hydroxyoctadecanoyl-[acyl-carrier protein] <=> (2E)-Octadecenoyl-[acp]. (3R)-3-Hydroxyoctadecanoyl-[acyl-carrier protein] <=> (2E)-Octadecenoyl-[acp] + H2O (R07764, EC 2.3.1.-, 4.2.1.-). Catalysed by 3-hydroxyacyl-[acyl-carrier-protein] dehydratase: fabZ.
  (2E)-Octadecenoyl-[acp] <=> Octadecanoyl-[acyl-carrier protein]. (2E)-Octadecenoyl-[acp] + NADH + H+ <=> Octadecanoyl-[acyl-carrier protein] + NAD+ (R07765, EC 1.3.1.9). Catalysed by enoyl-[acyl-carrier protein] reductase I: fabI.
  CoA <=> Acyl-carrier protein. CoA + Apo-[acyl-carrier protein] <=> Adenosine 3',5'-bisphosphate + Acyl-carrier protein (R01625, EC 2.7.8.7). Catalysed by holo-[acyl-carrier protein] synthase: acpS (TUM22923_12240).
  Acetyl-CoA <=> Malonyl-CoA. Malonyl-CoA <=> Acetyl-CoA + CO2 (R00233, EC 4.1.1.9). Catalysed by malonyl-CoA decarboxylase: TUM22923_04130.
  Acetoacetyl-CoA <=> (S)-3-Hydroxybutanoyl-CoA. (S)-3-Hydroxybutanoyl-CoA + NADP+ <=> Acetoacetyl-CoA + NADPH + H+ (R01976, EC 1.1.1.157). Catalysed by 3-hydroxybutyryl-CoA dehydrogenase: hbdA.
  Poly-beta-hydroxybutyrate <=> (R)-3-((R)-3-Hydroxybutanoyloxy)butanoate. Poly-beta-hydroxybutyrate + H2O <=> Poly[(R)-3-hydroxybutanoate]x + (R)-3-((R)-3-Hydroxybutanoyloxy)butanoate (R05118, EC 3.1.1.75). Catalysed by poly(3-hydroxybutyrate) depolymerase: phaZ (TUM22923_11790).
  L-Glutamate <=> L-Glutamine. L-Glutamine + H2O <=> L-Glutamate + Ammonia (R00256, EC 6.3.5.5). Catalysed by carbamoyl-phosphate synthase large subunit: carB; carbamoyl-phosphate synthase small subunit: carA.
  L-Glutamate <=> D-Glutamate (R00260, EC 5.1.1.3). Catalysed by glutamate racemase: murI (TUM22923_05690).
  2-Oxoglutarate <=> L-Glutamate. 2 L-Glutamate + NADP+ <=> L-Glutamine + 2-Oxoglutarate + NADPH + H+ (R00114, EC 1.4.1.13). Catalysed by glutamate synthase (NADPH) large chain: glt1; glutamate synthase (NADPH) small chain: gltD.
  Glyoxylate <=> 2-Hydroxy-3-oxopropanoate. 2 Glyoxylate <=> 2-Hydroxy-3-oxopropanoate + CO2 (R00013, EC 4.1.1.47). Catalysed by tartronate-semialdehyde synthase: gcl (TUM22923_09590).
  Glyoxylate <=> Glycolate. Glycolate + Acceptor <=> Glyoxylate + Reduced acceptor (R00476, EC 1.1.99.14). Catalysed by glycolate dehydrogenase FAD-linked subunit: glcD; glycolate dehydrogenase FAD-binding subunit: glcE; glycolate dehydrogenase iron-sulfur subunit: glcF.
  Hydroxypyruvate <=> 2-Hydroxy-3-oxopropanoate (R01394, EC 5.3.1.22). Catalysed by hydroxypyruvate isomerase: hyi_1 (TUM22923_08340), hyi_2 (TUM22923_09580).
  Pyruvate <=> (S)-Lactate. (S)-Lactate + 2 Ferricytochrome c <=> Pyruvate + 2 Ferrocytochrome c + 2 H+ (R00196, EC 1.1.2.3). Catalysed by L-lactate dehydrogenase (cytochrome): lldD (TUM22923_10360).
  Acetate <=> Acetyl adenylate. ATP + Acetate <=> Diphosphate + Acetyl adenylate (R00316, EC 6.2.1.1). Catalysed by acetyl-CoA synthetase: acsA.
  Acetyl adenylate <=> Acetyl-CoA. Acetyl adenylate + CoA <=> AMP + Acetyl-CoA (R00236, EC 6.2.1.1). Catalysed by acetyl-CoA synthetase: acsA.
  Pyruvate <=> Acetyl-CoA. Pyruvate + CoA + NAD+ <=> Acetyl-CoA + CO2 + NADH + H+ (R00209, EC 1.2.1.104). Catalysed by pyruvate dehydrogenase E1 component: pdhA (TUM22923_09230); dihydrolipoyl dehydrogenase: odhL, lpdA; pyruvate dehydrogenase E2 component (dihydrolipoyllysine-residue acetyltransferase): pdhB (TUM22923_09220).
  D-Alanine <=> D-Alanyl-D-alanine. ATP + 2 D-Alanine <=> ADP + Orthophosphate + D-Alanyl-D-alanine (R01150, EC 6.3.2.4). Catalysed by D-alanine-D-alanine ligase: ddlB (TUM22923_01660).
  L-Cysteine + [Enzyme]-cysteine <=> [Enzyme]-S-sulfanylcysteine. [Enzyme]-cysteine + L-Cysteine <=> [Enzyme]-S-sulfanylcysteine + L-Alanine (R07460, EC 2.8.1.7). Catalysed by cysteine desulfurase: iscS (TUM22923_11750).
  Phosphoenolpyruvate <=> Pyruvate. Nucleoside triphosphate + Pyruvate <=> NDP + Phosphoenolpyruvate (R02320, EC 2.7.1.40). Catalysed by pyruvate kinase: TUM22923_09550.
  Oxaloacetate <=> L-Aspartate. L-Aspartate + H2O + Oxygen <=> Oxaloacetate + Ammonia + Hydrogen peroxide (R00357, EC 1.4.3.16). Catalysed by L-aspartate oxidase: nadB.
  2-Oxoglutarate <=> Succinyl-CoA. 2-Oxoglutarate + CoA + NAD+ <=> Succinyl-CoA + CO2 + NADH + H+ (R08549, EC 1.2.1.105). Catalysed by 2-oxoglutarate dehydrogenase E1 component: sucA; dihydrolipoyl dehydrogenase: odhL, lpdA; 2-oxoglutarate dehydrogenase E2 component (dihydrolipoamide succinyltransferase): sucB.
  2-Methylpropanoyl-CoA <=> 2-Methylprop-2-enoyl-CoA. 2-Methylpropanoyl-CoA + Acceptor <=> 2-Methylprop-2-enoyl-CoA + Reduced acceptor (R02661, EC 1.3.8.7). Catalysed by acyl-CoA dehydrogenase: TUM22923_10580.
  2-Methylprop-2-enoyl-CoA <=> (S)-3-Hydroxyisobutyryl-CoA. 2-Methylprop-2-enoyl-CoA + H2O <=> (S)-3-Hydroxyisobutyryl-CoA (R04224, EC 4.2.1.17). Catalysed by enoyl-CoA hydratase: paaF.
  (S)-3-Hydroxyisobutyrate <=> (S)-Methylmalonate semialdehyde. (S)-3-Hydroxyisobutyrate + NAD+ <=> (S)-Methylmalonate semialdehyde + NADH + H+ (R05066, EC 1.1.1.31). Catalysed by 3-hydroxyisobutyrate dehydrogenase: mmsB (TUM22923_10160).
  (S)-Methylmalonate semialdehyde <=> Propanoyl-CoA. (S)-Methylmalonate semialdehyde + CoA + NAD+ <=> Propanoyl-CoA + CO2 + NADH + H+ (R00935, EC 1.2.1.27). Catalysed by malonate-semialdehyde dehydrogenase (acetylating) / methylmalonate-semialdehyde dehydrogenase: mmsA.
  Itaconate <=> Itaconyl-CoA. ATP + Itaconate + CoA <=> ADP + Orthophosphate + Itaconyl-CoA (R02404, EC 6.2.1.5). Catalysed by succinyl-CoA synthetase alpha subunit: sucD; succinyl-CoA synthetase beta subunit: sucC.
  GTP <=> Guanosine 3'-diphosphate 5'-triphosphate. ATP + GTP <=> AMP + Guanosine 3'-diphosphate 5'-triphosphate (R00429, EC 2.7.6.5). Catalysed by GTP pyrophosphokinase: relA (TUM22923_07270); GTP diphosphokinase / guanosine-3',5'-bis(diphosphate) 3'-diphosphatase: TUM22923_06070.
  Guanosine 3'-diphosphate 5'-triphosphate <=> Guanosine 3',5'-bis(diphosphate). Guanosine 3'-diphosphate 5'-triphosphate + H2O <=> Guanosine 3',5'-bis(diphosphate) + Orthophosphate (R03409, EC 3.6.1.11, 3.6.1.40). Catalysed by exopolyphosphatase / guanosine-5'-triphosphate,3'-diphosphate pyrophosphatase: ppx (TUM22923_06850).
  Guanosine 3',5'-bis(diphosphate) <=> GDP. Guanosine 3',5'-bis(diphosphate) + H2O <=> GDP + Diphosphate (R00336, EC 3.1.7.2). Catalysed by GTP diphosphokinase / guanosine-3',5'-bis(diphosphate) 3'-diphosphatase: TUM22923_06070.
  GDP <=> GTP. GTP + Pyruvate <=> GDP + Phosphoenolpyruvate (R00430, EC 2.7.1.40). Catalysed by pyruvate kinase: TUM22923_09550.
  Xanthosine 5'-phosphate <=> Xanthosine. Xanthosine 5'-phosphate + H2O <=> Xanthosine + Orthophosphate (R02719, EC 3.1.3.5). Catalysed by 5'/3'-nucleotidase: surE.
  Deoxyguanosine <=> dGMP. dGMP + H2O <=> Deoxyguanosine + Orthophosphate (R01968, EC 3.1.3.5). Catalysed by 5'/3'-nucleotidase: surE.
  Dihydrofolate <=> Folate. Dihydrofolate + NAD+ <=> Folate + NADH + H+ (R02235, EC 1.5.1.3). Catalysed by dihydrofolate reductase: folA.
  Folate <=> Tetrahydrofolate. Tetrahydrofolate + 2 NAD+ <=> Folate + 2 NADH + 2 H+ (R00937, EC 1.5.1.3). Catalysed by dihydrofolate reductase: folA.
  Tetrahydrofolate <=> 10-Formyltetrahydrofolate. 10-Formyltetrahydrofolate + H2O <=> Formate + Tetrahydrofolate (R00944, EC 3.5.1.10). Catalysed by formyltetrahydrofolate deformylase: purU (TUM22923_05590).

Name of this pathway: Metabolic pathways - Polynucleobacter sp. TUM22923
KEGG pathway polt01100
